Pathway: Acarbose and validamycin biosynthesis - Methanosarcina siciliae HI350
KEGG pathway msz00525
Organism: Methanosarcina siciliae HI350 (Prokaryotes > Archaea > Methanobacteriota > Methanosarcina)
The steps and any description are KEGG's general ones. This genome's genes are matched to them by orthology.
Class: Metabolism > Biosynthesis of other secondary metabolites

[Reactions]
- D-Glucose 1-phosphate => dTDP-glucose. dTTP + D-Glucose 1-phosphate <=> Diphosphate + dTDP-glucose (R02328, EC 2.7.7.24). Catalysed by glucose-1-phosphate thymidylyltransferase: MSSIH_2860, MSSIH_2392, MSSIH_1146; UDP-N-acetylglucosamine diphosphorylase / glucose-1-phosphate thymidylyltransferase / UDP-N-acetylgalactosamine diphosphorylase / glucosamine-1-phosphate N-acetyltransferase / galactosamine-1-phosphate N-acetyltransferase: MSSIH_1143.
- dTDP-glucose => dTDP-4-oxo-6-deoxy-D-glucose. dTDP-glucose <=> dTDP-4-oxo-6-deoxy-D-glucose + H2O (R06513, EC 4.2.1.46). Catalysed by dTDP-glucose 4,6-dehydratase: MSSIH_3112, MSSIH_2862.
